4-ethylphenol degradation (anaerobic) in Streptococcus danieliae
Subsystem of Streptococcus_danieliae_DSM22233.comb (thh32/MiMiC2), a genome-scale metabolic model of Streptococcus danieliae. It holds 18 reactions and 1 gene.
The model file names no subsystems; reactions are grouped by the subsystem or pathway that their identifiers have in BiGG, VMH, KEGG or MetaCyc, so a group may be only a fragment of its pathway.

- CoA + 3alpha,7alpha-Dihydroxy-5beta-24-oxocholestanoyl-CoA -> Propionyl-CoA + Chenodeoxyglycocholoyl-CoA in the cytosol. acetyl-CoA C-acyltransferase, putative / 3-ketoacyl-CoA thiolase, putative (EC 2.3.1.16), encoded by NODE_26_length_3378_cov_1.158134_1367_396.
- Acetyl-CoA + Propionyl-CoA <-> CoA + 2-Methylacetoacetyl-CoA in the cytosol. acetyl-CoA:propanoyl-CoA 2-C-acetyltransferase (EC 2.3.1.16), encoded by NODE_26_length_3378_cov_1.158134_1367_396.
- CoA + Benzoyl acetyl-CoA <-> H+ + Acetyl-CoA + Benzoyl-CoA in the cytosol. rxn03796 (EC 2.3.1.16), encoded by NODE_26_length_3378_cov_1.158134_1367_396.
- Acetyl-CoA + Butyryl-CoA <-> CoA + 3-Oxohexanoyl-CoA in the cytosol. butanoyl-CoA:acetyl-CoA C-butanoyltransferase (EC 2.3.1.16, 2.3.1.9), encoded by NODE_26_length_3378_cov_1.158134_1367_396.
- Acetyl-CoA + Octanoyl-CoA <-> CoA + 3-Oxodecanoyl-CoA in the cytosol. Octanoyl-CoA:acetyl-CoA C-acyltransferase (EC 2.3.1.16), encoded by NODE_26_length_3378_cov_1.158134_1367_396.
- Acetyl-CoA + Myristoyl-CoA <-> CoA + 3-Oxopalmitoyl-CoA in the cytosol. myristoyl-CoA:acetylCoA C-myristoyltransferase (EC 2.3.1.16), encoded by NODE_26_length_3378_cov_1.158134_1367_396.
- Acetyl-CoA + Decanoyl-CoA <-> CoA + 3-Oxododecanoyl-CoA in the cytosol. Decanoyl-CoA:acetyl-CoA C-acyltransferase (EC 2.3.1.16), encoded by NODE_26_length_3378_cov_1.158134_1367_396.
- Acetyl-CoA + Hexanoyl-CoA <-> CoA + 3-Oxooctanoyl-CoA in the cytosol. Hexanoyl-CoA:acetyl-CoA C-acyltransferase (EC 2.3.1.16), encoded by NODE_26_length_3378_cov_1.158134_1367_396.
- Acetyl-CoA + Acyl-CoA <-> CoA + 3-Oxoacyl-CoA in the cytosol. Acyl-CoA:acetyl-CoA C-acyltransferase (EC 2.3.1.16), encoded by NODE_26_length_3378_cov_1.158134_1367_396.
- Acetyl-CoA + Lauroyl-CoA <-> CoA + 3-Oxotetradecanoyl-CoA in the cytosol. Lauroyl-CoA:acetyl-CoA C-acyltransferase (EC 2.3.1.16), encoded by NODE_26_length_3378_cov_1.158134_1367_396.
- Acetyl-CoA + OPC6-CoA <-> CoA + 3-Oxo-OPC8-CoA in the cytosol. rxn07681 (EC 2.3.1.16), encoded by NODE_26_length_3378_cov_1.158134_1367_396.
- Acetyl-CoA + OPC4-CoA <-> CoA + 3-Oxo-OPC6-CoA in the cytosol. rxn07685 (EC 2.3.1.16), encoded by NODE_26_length_3378_cov_1.158134_1367_396.
- Acetyl-CoA + (+)-7-Isojasmonic acid CoA <-> CoA + 3-Oxo-OPC4-CoA in the cytosol. rxn07689 (EC 2.3.1.16), encoded by NODE_26_length_3378_cov_1.158134_1367_396.
- Acetyl-CoA + (4Z,7Z,10Z,13Z,16Z,19Z)-Docosahexaenoyl-CoA <-> CoA + (6Z,9Z,12Z,15Z,18Z,21Z)-3-Oxotetracosahexa-6,9,12,15,18,21-enoyl-CoA in the cytosol. rxn07727 (EC 2.3.1.16), encoded by NODE_26_length_3378_cov_1.158134_1367_396.
- Acetyl-CoA + (4Z,7Z,10Z,13Z,16Z)-Docosapentaenoyl-CoA <-> CoA + (6Z,9Z,12Z,15Z,18Z)-3-Oxotetracosapenta-6,9,12,15,18-enoyl-CoA in the cytosol. rxn07743 (EC 2.3.1.16), encoded by NODE_26_length_3378_cov_1.158134_1367_396.
- CoA + 7-Methyl-3-oxo-6-octenoyl-CoA <-> Acetyl-CoA + 5-Methylhex-4-enoyl-CoA in the cytosol. 7-methyl-3-oxo-6-octenoyl-CoA:acetyl-CoA C-acyltransferase (EC 2.3.1.16), encoded by NODE_26_length_3378_cov_1.158134_1367_396.
- CoA + 5-Methyl-3-oxo-4-hexenoyl-CoA <-> H+ + Acetyl-CoA + Dimethylacryloyl-CoA in the cytosol. 3-methylcrotonyl-CoA:acetyl-CoA C-acyltransferase (EC 2.3.1.16), encoded by NODE_26_length_3378_cov_1.158134_1367_396.
- CoA + 3-Oxostearoyl-CoA -> H+ + Acetyl-CoA + Palmitoyl-CoA in the cytosol. 3-ketoacyl-CoA thiolase (EC 2.3.1.16), encoded by NODE_26_length_3378_cov_1.158134_1367_396.